Streptococcus_pyogenes_M1_GAS_SEED_model (yw595/SEED): genome-scale metabolic model of Streptococcus pyogenes M1 GAS
File Seed160490.1.xml in the GitHub repository yw595/SEED.

The model has 923 reactions, 993 metabolites and 495 genes. Metabolites by compartment: cytosol 780, extracellular 213.
The model file names no subsystems; reactions are grouped by the subsystem or pathway that their identifiers have in BiGG, VMH, KEGG or MetaCyc, so a group may be only a fragment of its pathway.

Subsystems (reactions, genes):
- Reactions with no subsystem: 268, 48
- Transport: 112, 90
- Exchange and demand reactions: 107, 0
- Pyrimidine metabolism: 32, 15
- Fatty Acid Biosynthesis FASII: 26, 11
- Purine conversions: 25, 14
- pyrimidine conversions: 19, 15
- Folate Biosynthesis: 14, 12
- Ubiquinone and other terpenoid-quinone biosynthesis: 12, 2
- De Novo Purine Biosynthesis: 11, 12
- Purine metabolism: 9, 6
- Mevalonate Branch of Isoprenoid Biosynthesis: 9, 8
- n-Phenylalkanoic acid degradation: 8, 4
- Glycerol and Glycerol-3-phosphate Uptake and Utilization: 8, 6
- Porphyrin and chlorophyll metabolism: 8, 4
- NAD and NADP cofactor biosynthesis global: 7, 7
- Common Pathway For Synthesis of Aromatic Compounds (DAHP synthase to chorismate): 7, 9
- Methionine Biosynthesis: 7, 7
- Coenzyme A Biosynthesis: 7, 6
- Pterin biosynthesis: 6, 3
- Formaldehyde assimilation: Ribulose monophosphate pathway: 6, 5
- Valine, leucine and isoleucine degradation: 6, 1
- Sialic Acid Metabolism: 5, 4
- Peptidoglycan biosynthesis: 5, 3
- Glycolysis and Gluconeogenesis: 5, 5
- Deoxyribose and Deoxynucleoside Catabolism: 5, 4
- Glutamine, Glutamate, Aspartate and Asparagine Biosynthesis: 5, 6
- Nicotinate and nicotinamide metabolism: 5, 4
- Histidine Degradation: 5, 5
- MLST: 5, 4
- Fermentations: Mixed acid: 4, 4
- Pentose phosphate pathway: 4, 5
- dTDP-rhamnose synthesis: 4, 4
- Pyridoxin (Vitamin B6) Biosynthesis: 4, 2
- Lactose and Galactose Uptake and Utilization: 4, 8
- L-ascorbate utilization (and related gene clusters): 4, 4
- Starch and sucrose metabolism: 4, 2
- Proline Synthesis: 4, 3
- Alanine, aspartate and glutamate metabolism: 4, 2
- Cysteine and methionine metabolism: 4, 3
- Amino sugar and nucleotide sugar metabolism: 4, 4
- Beta-Glucoside Metabolism: 3, 2
- Sucrose utilization: 3, 2
- Lysine biosynthesis: 3, 2
- Pyruvate metabolism I: anaplerotic reactions, PEP: 3, 8
- Thiamin biosynthesis: 3, 2
- Glycolysis / Gluconeogenesis: 3, 3
- Sucrose Metabolism: 3, 3
- Macromolecule biosynthesis: 3, 94
- Inositol catabolism: 2, 1
- Alanine biosynthesis: 2, 2
- Isoleucine degradation: 2, 4
- Riboflavin, FMN and FAD metabolism: 2, 1
- Carotenoids: 2, 1
- Fermentations: Lactate: 2, 2
- long-chain fatty acid activation: 2, 1
- Threonine anaerobic catabolism gene cluster: 2, 3
- Synthesis and degradation of ketone bodies: 2, 3
- Glycine, serine and threonine metabolism: 2, 1
- Methylglyoxal Metabolism: 2, 2
- Glycerolipid and Glycerophospholipid Metabolism in Bacteria: 2, 3
- Glutathione metabolism: 2, 3
- D-Glutamine and D-glutamate metabolism: 2, 2
- Nitrogen metabolism: 2, 1
- Fatty acid biosynthesis: 2, 3
- Arginine and proline metabolism: 2, 1
- Vitamin B6 metabolism: 2, 1
- Glyoxylate and dicarboxylate metabolism: 2, 1
- beta-Alanine metabolism: 2, 1
- Pantothenate and CoA biosynthesis: 2, 1
- Teichoic and lipoteichoic acids biosynthesis: 1, 1
- Pyruvate Alanine Serine Interconversions: 1, 2
- Fructose and mannose metabolism: 1, 1
- Methicillin resistance in Staphylococci: 1, 1
- D-ribose utilization: 1, 1
- Lipoic acid metabolism: 1, 3
- ATP biosynthesis: 1, 8
- sedoheptulose bisphosphate bypass: 1, 1
- CMP-N-acetylneuraminate Biosynthesis: 1, 2
- D-Tagatose and Galactitol Utilization: 1, 4
- Nudix proteins (nucleoside triphosphate hydrolases): 1, 1
- Fructose utilization: 1, 3
- Mannose Metabolism: 1, 1
- One-carbon metabolism by tetrahydropterines: 1, 1
- TCA Cycle: 1, 2
- Di-Inositol-Phosphate biosynthesis: 1, 1
- Polyamine Metabolism: 1, 1
- superoxide radicals degradation: 1, 1
- Arginine and Ornithine Degradation: 1, 1
- Leucine Degradation and HMG-CoA Metabolism: 1, 1
- Butanol Biosynthesis: 1, 4
- Arginine Biosynthesis: 1, 1
- enterobacterial common antigen biosynthesis: 1, 1
- Ubiquinone Biosynthesis: 1, 1
- Trehalose Uptake and Utilization: 1, 1
- Propionyl-CoA to Succinyl-CoA Module: 1, 1
- glycerol degradation I: 1, 1
- ophiobolin F biosynthesis: 1, 1
- Chitin and N-acetylglucosamine utilization: 1, 1
- Hexitol degradation: 1, 1
- Calvin-Benson cycle: 1, 1
- Propanediol utilization: 1, 1
- Menaquinone and Phylloquinone Biosynthesis: 1, 1
- Lipid A-Ara4N pathway ( Polymyxin resistance ): 1, 2
- tRNA processing: 1, 6
- Benzoate degradation: 1, 1
- Terpenoid backbone biosynthesis: 1, 1
- Glu-tRNA(Gln) transamidation: 1, 1
- Glyoxylate bypass: 1, 1
- (aminomethyl)phosphonate degradation: 1, 1
- Chorismate Synthesis: 1, 2
- tRNA modification Archaea Henri: 1, 1
- Biotin biosynthesis: 1, 1
- acetoin degradation: 1, 4
- Pentose and glucuronate interconversions: 1, 1
- D-Alanine metabolism: 1, 1
- superpathway of histidine, purine, and pyrimidine biosynthesis: 1, 1
- superpathway of phospholipid biosynthesis I (bacteria): 1, 2
- D-Galacturonate Utilization: 1, 1
- Valine, leucine and isoleucine biosynthesis: 1, 0
- aminopropanol phosphate biosynthesis II: 1, 0
- Tropane, piperidine and pyridine alkaloid biosynthesis: 1, 0
- Lysine degradation: 1, 0
- poly(ribitol phosphate) wall teichoic acid biosynthesis I (B. subtilis): 1, 1
- superpathway of chorismate metabolism: 1, 1
- Glycerophospholipid metabolism: 1, 1
- Folate biosynthesis: 1, 1
- One carbon pool by folate: 1, 1
- glycerol degradation V: 1, 2

Biomass reaction Biomass: 35.2379 H2O + 40.0531 ATP + 0.0179051 NAD + 0.0179051 NADP + 0.0179051 CoA + 0.0179051 FAD + 0.0179051 Pyridoxal phosphate + 0.0179051 S-Adenosyl-L-methionine + 0.303346 L-Glutamate + 0.0179051 Mn2+ + 0.475734 Glycine + 0.0179051 Zn2+ + 0.310965 L-Alanine + 0.0655116 GTP + 0.376206 L-Lysine + 0.172388 L-Aspartate + 0.0179051 Sulfate + 0.224771 L-Arginine + 0.0403616 CTP + 0.303346 L-Glutamine + 0.251915 L-Serine + 0.0179051 Cu2+ + 0.13191 L-Methionine + 0.0436068 UTP + 0.0179051 Ca2+ + 0.0633359 L-Tryptophan + 0.20477 L-Phenylalanine + 0.129053 L-Tyrosine + 0.0661932 L-Cysteine + 0.0179051 Cl- + 0.403826 L-Leucine + 0.0121166 dATP + 0.095242 L-Histidine + 0.18715 L-Proline + 0.172388 L-Asparagine + 0.0179051 Co2+ + 0.357634 L-Valine + 0.217152 L-Threonine + 0.0179051 Calomide + 0.0179051 K+ + 0.0179051 Riboflavin + 0.00758952 dGTP + 0.0179051 Mg_Mg + 0.0179051 Spermidine + 0.314298 L-Isoleucine + 0.00758952 dCTP + 0.0121166 TTP + 0.00185936 Bactoprenyl diphosphate + 0.0179051 Fe2+ + 0.0179051 fe3 + 0.00185936 tcam + 0.0179051 ACP + 0.0114521 Phosphatidylglycerol dioctadecanoyl + 0.00185936 Peptidoglycan polymer (n subunits) + 0.00185936 glycerol teichoic acid (n=45), linked, unsubstituted + 0.00185936 glycerol teichoic acid (n=45), linked, D-ala substituted + 0.00185936 glycerol teichoic acid (n=45), linked, glucose substituted + 0.0114521 Diisoheptadecanoylphosphatidylglycerol + 0.0114521 Dianteisoheptadecanoylphosphatidylglycerol + 0.00185936 Stearoyllipoteichoic acid (n=24), linked, unsubstituted + 0.00185936 Isoheptadecanoyllipoteichoic acid (n=24), linked, unsubstituted + 0.00185936 Anteisoheptadecanoyllipoteichoic acid (n=24), linked, unsubstituted + 0.00185936 Stearoyllipoteichoic acid (n=24), linked, glucose substituted + 0.00185936 Isoheptadecanoyllipoteichoic acid (n=24), linked, glucose substituted + 0.00185936 Anteisoheptadecanoyllipoteichoic acid (n=24), linked, glucose substituted + 0.00185936 Stearoyllipoteichoic acid (n=24), linked, N-acetyl-D-glucosamine + 0.00185936 Isoheptadecanoyllipoteichoic acid (n=24), linked, N-acetyl-D-glucosamine + 0.00185936 Anteisoheptadecanoyllipoteichoic acid (n=24), linked, N-acetyl-D-glucosamine + 0.00185936 Stearoyllipoteichoic acid (n=24), linked, D-alanine substituted + 0.00185936 Isoheptadecanoyllipoteichoic acid (n=24), linked, D-alanine substituted + 0.00185936 Anteisoheptadecanoyllipoteichoic acid (n=24), linked, D-alanine substituted + 0.0114521 Stearoylcardiolipin (B. subtilis) + 0.0114521 Isoheptadecanoylcardiolipin (B. subtilis) + 0.0114521 Anteisoheptadecanoylcardiolipin (B. subtilis) + Protein biosynthesis + DNA replication + RNA transcription => 40 ADP + 39.9821 Phosphate + 0.16341 PPi + 40 H+ + 0.0179051 Dimethylbenzimidazole + 0.0179051 Cobinamide + Biomass + 0.0179051 apo-ACP + 0.00743743 Peptidoglycan polymer (n-1 subunits)